One subsystem of 1260223.3 (emmamglass/PATHGENN), a genome-scale metabolic model of Chlamydia trachomatis IU888: 7 reactions and 4 genes.
The model file names no subsystems; reactions are grouped by the subsystem or pathway that their identifiers have in BiGG, VMH, KEGG or MetaCyc, so a group may be only a fragment of its pathway.
Identifiers like pca:Pcar_1432 are KEGG genes, often of other species, which seem to stand in for this genome's matching genes.

reaction | equation | compartment | EC | gene rule | PMID
NAD diphosphatase | H2O + NAD → AMP + 2 H+ + Nicotinamide ribonucleotide | cytosol | 3.6.1.22, 3.6.1.9 | pca:Pcar_1432 | -
Atp:Nicotinamide-Nucleotide Adenylyltransferase, Nucleus | Nicotinamide ribonucleotide + ATP ⇌ NAD + PPi | cytosol | 2.7.7.1, 2.7.7.18 | bex:A11Q_2530 | -
Nicotinamide ribonucleotide phosphohydrolase | H2O + Nicotinamide ribonucleotide ⇌ N-Ribosylnicotinamide + Phosphate | cytosol | 3.1.3.5 | ctr:CT_218 | -
Atp:Nicotinamide-Nucleotide Adenylyltransferase, Nucleus | ATP + Nicotinate ribonucleotide → Deamido-NAD + PPi | cytosol | 2.7.7.1, 2.7.7.18 | bex:A11Q_2530 | -
Deamino-NAD+ nucleotidohydrolase | H2O + Deamido-NAD ⇌ AMP + 2 H+ + Nicotinate ribonucleotide | cytosol | 3.6.1.22, 3.6.1.9 | pca:Pcar_1432 | -
Nicotinate Phosphoribosyltransferase | PPi + Nicotinate ribonucleotide ⇌ PRPP + Niacin | cytosol | 2.4.2.11 | aaxa:NCTC10138_01451 | -
Nicotinate D-ribonucleotide phosphohydrolase | H2O + Nicotinate ribonucleotide → Nicotinate D-ribonucleoside + Phosphate | cytosol | 3.1.3.5 | ctr:CT_218 | -

Genes: bex:A11Q_2530, pca:Pcar_1432, aaxa:NCTC10138_01451, ctr:CT_218

Subsystem: Nicotinate and nicotinamide metabolism